Drug metabolism - cytochrome P450 in Levilactobacillus namurensis str. Chizuka 01
Subsystem of Lactobacillus namurensis str. Chizuka 01 (Tjmoutinho/Lactobacillus), a genome-scale metabolic model of Levilactobacillus namurensis str. Chizuka 01. It holds 3 reactions and 7 genes.
The model file names no subsystems; reactions are grouped by the subsystem or pathway that their identifiers have in BiGG, VMH, KEGG or MetaCyc, so a group may be only a fragment of its pathway.

1. 4-hydroxy-5-phenyltetrahydro-1,3-oxazin-2-one:NAD+ oxidoreductase (rxn11838_c), EC 1.1.1.1
   NAD + 4-Hydroxy-5-phenyltetrahydro-1,3-oxazin-2-one <-> NADH + H+ + 5-Phenyl-1,3-oxazinane-2,4-dione  (cytosol)
   Genes: 1302286_._3_._peg_._1119 or 1302286_._3_._peg_._1433 or 1302286_._3_._peg_._1805 or 1302286_._3_._peg_._2151 or 1302286_._3_._peg_._413 or 1302286_._3_._peg_._430 or 1302286_._3_._peg_._544

2. alcophosphamide:NAD+ oxidoreductase (rxn11809_c), EC 1.1.1.1
   NADH + H+ + Aldophosphamide <-> NAD + Alcophosphamide  (cytosol)
   Genes: 1302286_._3_._peg_._1119 or 1302286_._3_._peg_._1433 or 1302286_._3_._peg_._1805 or 1302286_._3_._peg_._2151 or 1302286_._3_._peg_._413 or 1302286_._3_._peg_._430 or 1302286_._3_._peg_._544

3. 2-phenyl-1,3-propanediol monocarbamate:NAD+ oxidoreductase (rxn11834_c), EC 1.1.1.1
   NAD + 2-Phenyl-1,3-propanediol monocarbamate <-> NADH + H+ + 3-Carbamoyl-2-phenylpropionaldehyde  (cytosol)
   Genes: 1302286_._3_._peg_._1119 or 1302286_._3_._peg_._1433 or 1302286_._3_._peg_._1805 or 1302286_._3_._peg_._2151 or 1302286_._3_._peg_._413 or 1302286_._3_._peg_._430 or 1302286_._3_._peg_._544

Genes: 1302286_._3_._peg_._1119, 1302286_._3_._peg_._1433, 1302286_._3_._peg_._1805, 1302286_._3_._peg_._2151, 1302286_._3_._peg_._413, 1302286_._3_._peg_._430, 1302286_._3_._peg_._544